Galactose metabolism in Bifidobacterium breve MCC 1604
Subsystem of AGORA2 Bifidobacterium breve MCC 1604, a genome-scale metabolic model of Bifidobacterium breve MCC 1604, version 2.01. It holds 7 reactions and 11 genes.

1. b-galactosidase (LACZ), EC 3.2.1.23
   H2O + Lactose => D-Galactose + D-glucose  (cytosol)
   Genes: BBM1604_RS09275 or BBM1604_RS04120 or BBM1604_RS06865 or BBM1604_RS09010 or BBM1604_RS00185 or BBM1604_RS00725

2. Galactokinase (GALK), EC 2.7.1.6
   ATP + D-Galactose => ADP + D-galactopyranose 1-phosphate + H+  (cytosol)
   Genes: BBM1604_RS05355

3. Galactose-1-Phosphate Uridylyltransferase (GALT), EC 2.7.7.10, 2.7.7.64
   D-galactopyranose 1-phosphate + H+ + UTP <=> Diphosphate + UDP-D-galactose(2-)  (cytosol)
   Genes: BBM1604_RS05350

4. UDPglucose 4-Epimerase (UDPG4E), EC 5.1.3.2
   UDPglucose <=> UDP-D-galactose(2-)  (cytosol)
   Genes: BBM1604_RS00545 or BBM1604_RS07035

5. UDPglucose-Hexose-1-Phosphate Uridylyltransferase (UGLT), EC 2.7.7.12
   D-galactopyranose 1-phosphate + UDPglucose <=> D-Glucose 1-phosphate + UDP-D-galactose(2-)  (cytosol)

6. UTP-Glucose-1-Phosphate Uridylyltransferase (GALU), EC 2.7.7.9
   D-Glucose 1-phosphate + H+ + UTP <=> Diphosphate + UDPglucose  (cytosol)
   Genes: BBM1604_RS01775

7. Tagatose-bisphosphate aldolase (TGBPA), EC 4.1.2.40
   D-Tagatose 1,6-biphosphate <=> Dihydroxyacetone phosphate + Glyceraldehyde 3-phosphate  (cytosol)